# Microbial metabolism in diverse environments - Pantoea sp. PSNIH1 (part 1 of 2)
KEGG pathway pant01120
Organism: Pantoea sp. PSNIH1 (Prokaryotes > Bacteria > Enterobacteria > Pantoea)
Genes are placed on KEGG's reference pathway by orthology. The organism may not use every step.
Class: Pathway map

Pentose phosphate pathway (Pentose phosphate cycle) (module M00004, complete in this genome):
(1) beta-D-Glucose 6-phosphate <=> D-Glucono-1,5-lactone 6-phosphate. beta-D-Glucose 6-phosphate + NADP+ <=> D-Glucono-1,5-lactone 6-phosphate + NADPH + H+ (R02736, EC 1.1.1.363, 1.1.1.49). Catalysed by glucose-6-phosphate 1-dehydrogenase: PSNIH1_14720. Alternatively: beta-D-Glucose 6-phosphate + NAD+ <=> D-Glucono-1,5-lactone 6-phosphate + NADH + H+ (R10907, EC 1.1.1.363). Catalysed by glucose-6-phosphate 1-dehydrogenase: PSNIH1_14720.
(2) D-Glucono-1,5-lactone 6-phosphate <=> 6-Phospho-D-gluconate. D-Glucono-1,5-lactone 6-phosphate + H2O <=> 6-Phospho-D-gluconate (R02035, EC 3.1.1.31). Catalysed by 6-phosphogluconolactonase: PSNIH1_10525, PSNIH1_13345.
(3) 6-Phospho-D-gluconate <=> D-Ribulose 5-phosphate. 6-Phospho-D-gluconate + NADP+ <=> D-Ribulose 5-phosphate + CO2 + NADPH + H+ (R01528, EC 1.1.1.44). Catalysed by 6-phosphogluconate dehydrogenase: PSNIH1_15885. Alternatively: 6-Phospho-D-gluconate + NAD+ <=> D-Ribulose 5-phosphate + CO2 + NADH + H+ (R10221, EC 1.1.1.343). Catalysed by 6-phosphogluconate dehydrogenase: PSNIH1_15885.
(4) D-Ribulose 5-phosphate <=> D-Xylulose 5-phosphate (R01529, EC 5.1.3.1). Catalysed by ribulose-phosphate 3-epimerase: PSNIH1_04610.
(5) From the product of step 3: D-Ribulose 5-phosphate <=> D-Ribose 5-phosphate. D-Ribose 5-phosphate <=> D-Ribulose 5-phosphate (R01056, EC 5.3.1.6). Catalysed by ribose 5-phosphate isomerase A: PSNIH1_02475; ribose 5-phosphate isomerase B: PSNIH1_13310.
(6) D-Ribose 5-phosphate + D-Xylulose 5-phosphate <=> Sedoheptulose 7-phosphate + D-Glyceraldehyde 3-phosphate. Sedoheptulose 7-phosphate + D-Glyceraldehyde 3-phosphate <=> D-Ribose 5-phosphate + D-Xylulose 5-phosphate (R01641, EC 2.2.1.1). Catalysed by transketolase: PSNIH1_01050, PSNIH1_02525.
(7) Sedoheptulose 7-phosphate + D-Glyceraldehyde 3-phosphate <=> D-Erythrose 4-phosphate + D-Fructose 6-phosphate (R08575, EC 2.2.1.2). Catalysed by transaldolase: PSNIH1_01045, PSNIH1_08145.
(8) D-Erythrose 4-phosphate + D-Xylulose 5-phosphate <=> D-Fructose 6-phosphate + D-Glyceraldehyde 3-phosphate. D-Fructose 6-phosphate + D-Glyceraldehyde 3-phosphate <=> D-Erythrose 4-phosphate + D-Xylulose 5-phosphate (R01067, EC 2.2.1.1). Catalysed by transketolase: PSNIH1_01050, PSNIH1_02525.
(9) D-Fructose 6-phosphate <=> alpha-D-Glucose 6-phosphate. alpha-D-Glucose 6-phosphate <=> D-Fructose 6-phosphate (R13199, EC 5.3.1.9). Catalysed by glucose-6-phosphate isomerase: pgi (PSNIH1_06810).
(10) alpha-D-Glucose 6-phosphate <=> beta-D-Glucose 6-phosphate (R02739, EC 5.1.3.15, 5.3.1.9). Catalysed by glucose-6-phosphate 1-epimerase: PSNIH1_14300; glucose-6-phosphate isomerase: pgi.

Assimilatory sulfate reduction, sulfate => H2S (module M00176, complete in this genome):
(1) Sulfate <=> Adenylyl sulfate. ATP + Sulfate <=> Diphosphate + Adenylyl sulfate (R00529, EC 2.7.7.4). Catalysed by sulfate adenylyltransferase subunit 1: cysN (PSNIH1_02015); sulfate adenylyltransferase subunit 2: PSNIH1_02020.
(2) Adenylyl sulfate <=> 3'-Phosphoadenylyl sulfate. ATP + Adenylyl sulfate <=> ADP + 3'-Phosphoadenylyl sulfate (R00509, EC 2.7.1.25). Catalysed by adenylylsulfate kinase: PSNIH1_02010.
(3) 3'-Phosphoadenylyl sulfate <=> Sulfite. Thioredoxin + 3'-Phosphoadenylyl sulfate <=> Thioredoxin disulfide + Sulfite + Adenosine 3',5'-bisphosphate (R02021, EC 1.8.4.8). Catalysed by phosphoadenosine phosphosulfate reductase: PSNIH1_02030.
(4) Sulfite <=> Hydrogen sulfide. Hydrogen sulfide + 3 NADP+ + 3 H2O <=> Sulfite + 3 NADPH + 3 H+ (R00858, EC 1.8.1.2). Catalysed by sulfite reductase (NADPH) flavoprotein alpha-component: cysJ (PSNIH1_02040), PSNIH1_07455; sulfite reductase (NADPH) hemoprotein beta-component: PSNIH1_02035.

Phosphate acetyltransferase-acetate kinase pathway, acetyl-CoA => acetate (module M00579, complete in this genome):
(1) Acetyl-CoA <=> Acetyl phosphate. Acetyl-CoA + Orthophosphate <=> CoA + Acetyl phosphate (R00230, EC 2.3.1.8). Catalysed by phosphate acetyltransferase: PSNIH1_00065.
(2) Acetyl phosphate <=> Acetate. ATP + Acetate <=> ADP + Acetyl phosphate (R00315, EC 2.7.2.1). Catalysed by acetate kinase: PSNIH1_00060.

CAM (Crassulacean acid metabolism), dark (module M00168, complete in this genome):
(1) Phosphoenolpyruvate + CO2 <=> Oxaloacetate. Orthophosphate + Oxaloacetate <=> H2O + Phosphoenolpyruvate + CO2 (R00345, EC 4.1.1.31). Catalysed by phosphoenolpyruvate carboxylase: PSNIH1_05200.
(2) Oxaloacetate <=> (S)-Malate. (S)-Malate + NAD+ <=> Oxaloacetate + NADH + H+ (R00342, EC 1.1.1.37). Catalysed by malate dehydrogenase: PSNIH1_04030.

Reductive pentose phosphate cycle (Calvin cycle) (module M00165, partly present):
(1) CO2 + D-Ribulose 1,5-bisphosphate <=> 3-Phospho-D-glycerate. Reaction R00024. No gene is listed for this step.
(2) 3-Phospho-D-glycerate <=> 3-Phospho-D-glyceroyl phosphate. ATP + 3-Phospho-D-glycerate <=> ADP + 3-Phospho-D-glyceroyl phosphate (R01512, EC 2.7.2.3). Catalysed by phosphoglycerate kinase: PSNIH1_02515.
(3) 3-Phospho-D-glyceroyl phosphate <=> D-Glyceraldehyde 3-phosphate. D-Glyceraldehyde 3-phosphate + Orthophosphate + NAD+ <=> 3-Phospho-D-glyceroyl phosphate + NADH + H+ (R01061, EC 1.2.1.12). Catalysed by glyceraldehyde 3-phosphate dehydrogenase (phosphorylating): PSNIH1_14295.
(4) D-Glyceraldehyde 3-phosphate <=> Glycerone phosphate (R01015, EC 5.3.1.1). Catalysed by triosephosphate isomerase (TIM): PSNIH1_05290.
(5) D-Glyceraldehyde 3-phosphate + Glycerone phosphate <=> D-Fructose 1,6-bisphosphate. D-Fructose 1,6-bisphosphate <=> Glycerone phosphate + D-Glyceraldehyde 3-phosphate (R01068, EC 4.1.2.13). Catalysed by fructose-bisphosphate aldolase, class II: PSNIH1_02510, PSNIH1_15650.
(6) D-Fructose 1,6-bisphosphate <=> D-Fructose 6-phosphate. D-Fructose 1,6-bisphosphate + H2O <=> D-Fructose 6-phosphate + Orthophosphate (R00762, EC 3.1.3.11). Catalysed by fructose-1,6-bisphosphatase II: PSNIH1_05270; fructose-1,6-bisphosphatase I: PSNIH1_03805.
(7) D-Fructose 6-phosphate + D-Glyceraldehyde 3-phosphate <=> D-Erythrose 4-phosphate + D-Xylulose 5-phosphate. Reaction R01067 (PSNIH1_01050, PSNIH1_02525), as in step 8 of module M00004.
(8) D-Erythrose 4-phosphate + Glycerone phosphate <=> Sedoheptulose 1,7-bisphosphate. Sedoheptulose 1,7-bisphosphate <=> Glycerone phosphate + D-Erythrose 4-phosphate (R01829, EC 4.1.2.13). Catalysed by fructose-bisphosphate aldolase, class II: PSNIH1_02510, PSNIH1_15650.
(9) From the product of step 7: D-Erythrose 4-phosphate + D-Fructose 6-phosphate <=> Sedoheptulose 7-phosphate + D-Glyceraldehyde 3-phosphate. Reaction R08575 (PSNIH1_01045, PSNIH1_08145), as in step 7 of module M00004.
(10) From the product of step 8: Sedoheptulose 1,7-bisphosphate <=> Sedoheptulose 7-phosphate. Reaction R01845. No gene is listed for this step.
(11) Sedoheptulose 7-phosphate + D-Glyceraldehyde 3-phosphate <=> D-Ribose 5-phosphate + D-Xylulose 5-phosphate. Reaction R01641 (PSNIH1_01050, PSNIH1_02525), as in step 6 of module M00004.
(12) D-Ribose 5-phosphate <=> D-Ribulose 5-phosphate. Reaction R01056 (PSNIH1_02475, PSNIH1_13310), as in step 5 of module M00004.
(13) From the product of step 11: D-Xylulose 5-phosphate <=> D-Ribulose 5-phosphate. Reaction R01529 (PSNIH1_04610), as in step 4 of module M00004.
(14) D-Ribulose 5-phosphate <=> D-Ribulose 1,5-bisphosphate. ATP + D-Ribulose 5-phosphate <=> ADP + D-Ribulose 1,5-bisphosphate (R01523, EC 2.7.1.19). Catalysed by phosphoribulokinase: PSNIH1_04555.

Reductive citrate cycle (Arnon-Buchanan cycle) (module M00173, partly present):
(1) Acetyl-CoA <=> Pyruvate. Reaction R01196 or R10866. No gene is listed for this step.
(2) Pyruvate <=> Phosphoenolpyruvate. ATP + Pyruvate + H2O <=> AMP + Phosphoenolpyruvate + Orthophosphate (R00199, EC 2.7.9.2). Catalysed by pyruvate, water dikinase: PSNIH1_12545.
(3) Phosphoenolpyruvate <=> Oxaloacetate. Reaction R00345 (PSNIH1_05200), as in step 1 of module M00168.
(4) Oxaloacetate <=> (S)-Malate. Reaction R00342 (PSNIH1_04030), as in step 2 of module M00168.
(5) (S)-Malate <=> Fumarate. (S)-Malate <=> Fumarate + H2O (R01082, EC 4.2.1.2). Catalysed by fumarate hydratase, class I: PSNIH1_12195; fumarate hydratase, class II: fumC (PSNIH1_12900).
(6) Fumarate <=> Succinate. Quinone + Succinate <=> Hydroquinone + Fumarate (R02164, EC 1.3.5.1). Catalysed by succinate dehydrogenase flavoprotein subunit: sdhA (PSNIH1_10340); succinate dehydrogenase iron-sulfur subunit: sdhB (PSNIH1_10345); succinate dehydrogenase cytochrome b subunit: PSNIH1_10330; succinate dehydrogenase membrane anchor subunit: sdhD (PSNIH1_10335).
(7) Succinate <=> Succinyl-CoA. ATP + Succinate + CoA <=> ADP + Orthophosphate + Succinyl-CoA (R00405, EC 6.2.1.5). Catalysed by succinyl-CoA synthetase alpha subunit: PSNIH1_10365; succinyl-CoA synthetase beta subunit: sucC (PSNIH1_10360).
(8) Succinyl-CoA <=> 2-Oxoglutarate. Reaction R01197. No gene is listed for this step.
(9) 2-Oxoglutarate <=> Isocitrate. Isocitrate + NADP+ <=> 2-Oxoglutarate + CO2 + NADPH + H+ (R00267, EC 1.1.1.42). Catalysed by isocitrate dehydrogenase: PSNIH1_12080.
(10) Isocitrate <=> cis-Aconitate. Isocitrate <=> cis-Aconitate + H2O (R01900, EC 4.2.1.3). Catalysed by aconitate hydratase: PSNIH1_14025; aconitate hydratase 2 / 2-methylisocitrate dehydratase: PSNIH1_08525.
(11) cis-Aconitate <=> Citrate. Citrate <=> cis-Aconitate + H2O (R01325, EC 4.2.1.3). Catalysed by aconitate hydratase: PSNIH1_14025; aconitate hydratase 2 / 2-methylisocitrate dehydratase: PSNIH1_08525.
(12) Citrate <=> (3S)-Citryl-CoA. Reaction R01322. No gene is listed for this step.
(13) (3S)-Citryl-CoA <=> Oxaloacetate + Acetyl-CoA. Reaction R00354. No gene is listed for this step.

Formaldehyde assimilation, serine pathway (module M00346, partly present):
(1) Glycine <=> L-Serine. 5,10-Methylenetetrahydrofolate + Glycine + H2O <=> Tetrahydrofolate + L-Serine (R00945, EC 2.1.2.1). Catalysed by glycine hydroxymethyltransferase: PSNIH1_01435, glyA (PSNIH1_15580).
(2) L-Serine <=> Hydroxypyruvate. Reaction R00588. No gene is listed for this step.
(3) Hydroxypyruvate <=> D-Glycerate. D-Glycerate + NAD+ <=> Hydroxypyruvate + NADH + H+ (R01388, EC 1.1.1.29, 1.1.1.81). Catalysed by glycerate dehydrogenase: PSNIH1_p01435; glyoxylate/hydroxypyruvate/2-ketogluconate reductase: PSNIH1_05980; glyoxylate/hydroxypyruvate reductase: ghrA (PSNIH1_12160).
(4) D-Glycerate <=> 2-Phospho-D-glycerate. D-Glycerate + ATP <=> 2-Phospho-D-glycerate + ADP (R08572, EC 2.7.1.165). Catalysed by glycerate 2-kinase: PSNIH1_02090.
(5) 2-Phospho-D-glycerate <=> Phosphoenolpyruvate. 2-Phospho-D-glycerate <=> Phosphoenolpyruvate + H2O (R00658, EC 4.2.1.11). Catalysed by enolase 1/2/3: eno (PSNIH1_02060).
(6) Phosphoenolpyruvate <=> Oxaloacetate. Reaction R00345 (PSNIH1_05200), as in step 1 of module M00168.
(7) Oxaloacetate <=> (S)-Malate. Reaction R00342 (PSNIH1_04030), as in step 2 of module M00168.
(8) (S)-Malate <=> L-Malyl-CoA. Reaction R01256. No gene is listed for this step.
(9) L-Malyl-CoA <=> Glyoxylate. Reaction R00473. No gene is listed for this step.
(10) Glyoxylate <=> Glycine. Reaction R00588. No gene is listed for this step.

Methylcitrate cycle (module M00982, partly present):
(1) Oxaloacetate + Propanoyl-CoA <=> 2-Methylcitrate. Reaction R00931. No gene is listed for this step.
(2) 2-Methylcitrate <=> 2-Methyl-trans-aconitate. Reaction R11263. No gene is listed for this step.
(3) 2-Methyl-trans-aconitate <=> (Z)-But-2-ene-1,2,3-tricarboxylate. Reaction R11264. No gene is listed for this step.
(4) (Z)-But-2-ene-1,2,3-tricarboxylate <=> (2S,3R)-3-Hydroxybutane-1,2,3-tricarboxylate. (2S,3R)-3-Hydroxybutane-1,2,3-tricarboxylate <=> (Z)-But-2-ene-1,2,3-tricarboxylate + H2O (R04425, EC 4.2.1.99). Catalysed by aconitate hydratase 2 / 2-methylisocitrate dehydratase: PSNIH1_08525; aconitate hydratase A / 2-methylisocitrate dehydratase: PSNIH1_14025.
(5) (2S,3R)-3-Hydroxybutane-1,2,3-tricarboxylate <=> Succinate. (2S,3R)-3-Hydroxybutane-1,2,3-tricarboxylate <=> Pyruvate + Succinate (R00409, EC 4.1.3.30). Catalysed by isocitrate/methylisocitrate lyase: PSNIH1_06775.
(6) Succinate <=> Fumarate. Reaction R02164 (sdhA, sdhB, PSNIH1_10330, sdhD), as in step 6 of module M00173.
(7) Fumarate <=> (S)-Malate. Reaction R01082 (PSNIH1_12195, fumC), as in step 5 of module M00173.
(8) (S)-Malate <=> Oxaloacetate. Reaction R00342 (PSNIH1_04030), as in step 2 of module M00168. Alternatively: (S)-Malate + Quinone <=> Oxaloacetate + Hydroquinone (R00361, EC 1.1.5.4). Catalysed by malate dehydrogenase (quinone): PSNIH1_05010, PSNIH1_p00895.

Semi-phosphorylative Entner-Doudoroff pathway, gluconate => glycerate-3P (module M00308, partly present):
(1) D-Gluconic acid <=> 2-Dehydro-3-deoxy-D-gluconate. Reaction R01538. No gene is listed for this step.
(2) 2-Dehydro-3-deoxy-D-gluconate <=> 2-Dehydro-3-deoxy-6-phospho-D-gluconate. ATP + 2-Dehydro-3-deoxy-D-gluconate <=> ADP + 2-Dehydro-3-deoxy-6-phospho-D-gluconate (R01541, EC 2.7.1.45). Catalysed by 2-dehydro-3-deoxygluconokinase: PSNIH1_05990.
(3) 2-Dehydro-3-deoxy-6-phospho-D-gluconate <=> D-Glyceraldehyde 3-phosphate + Pyruvate (R05605, EC 4.1.2.14). Catalysed by 2-dehydro-3-deoxyphosphogluconate aldolase / (4S)-4-hydroxy-2-oxoglutarate aldolase: PSNIH1_14715.
(4) D-Glyceraldehyde 3-phosphate <=> 3-Phospho-D-glyceroyl phosphate. Reaction R01061 (PSNIH1_14295), as in step 3 of module M00165.
(5) 3-Phospho-D-glyceroyl phosphate <=> 3-Phospho-D-glycerate. Reaction R01512 (PSNIH1_02515), as in step 2 of module M00165.

Ectoine biosynthesis, aspartate => ectoine (module M00033, partly present):
(1) L-Aspartate <=> 4-Phospho-L-aspartate. ATP + L-Aspartate <=> ADP + 4-Phospho-L-aspartate (R00480, EC 2.7.2.4). Catalysed by aspartate kinase: PSNIH1_06815; bifunctional aspartokinase / homoserine dehydrogenase 1: thrA (PSNIH1_08125); bifunctional aspartokinase / homoserine dehydrogenase 2: metL (PSNIH1_05205).
(2) 4-Phospho-L-aspartate <=> L-Aspartate 4-semialdehyde. L-Aspartate 4-semialdehyde + Orthophosphate + NADP+ <=> 4-Phospho-L-aspartate + NADPH + H+ (R02291, EC 1.2.1.11). Catalysed by aspartate-semialdehyde dehydrogenase: PSNIH1_06830.
(3) L-Aspartate 4-semialdehyde <=> L-2,4-Diaminobutanoate. L-Glutamate + L-Aspartate 4-semialdehyde <=> 2-Oxoglutarate + L-2,4-Diaminobutanoate (R06977, EC 2.6.1.76). Catalysed by diaminobutyrate-2-oxoglutarate transaminase: PSNIH1_p00675.
(4) L-2,4-Diaminobutanoate <=> N(gamma)-Acetyldiaminobutyrate. Reaction R06978. No gene is listed for this step.
(5) N(gamma)-Acetyldiaminobutyrate <=> Ectoine. Reaction R06979. No gene is listed for this step.

Further reactions:
  Acetyl-CoA <=> Malonyl-CoA. ATP + Acetyl-CoA + HCO3- <=> ADP + Orthophosphate + Malonyl-CoA (R00742, EC 6.4.1.2). Catalysed by acetyl-CoA carboxylase, biotin carboxylase subunit: PSNIH1_04135; acetyl-CoA carboxylase carboxyl transferase subunit alpha: PSNIH1_08780; acetyl-CoA carboxylase carboxyl transferase subunit beta: PSNIH1_00150; acetyl-CoA carboxylase biotin carboxyl carrier protein: PSNIH1_04130.
  3-Hydroxypropionyl-CoA <=> Propenoyl-CoA. 3-Hydroxypropionyl-CoA <=> Propenoyl-CoA + H2O (R03045, EC 4.2.1.17). Catalysed by 3-hydroxyacyl-CoA dehydrogenase / enoyl-CoA hydratase / 3-hydroxybutyryl-CoA epimerase: fadJ (PSNIH1_00280); 3-hydroxyacyl-CoA dehydrogenase / enoyl-CoA hydratase / 3-hydroxybutyryl-CoA epimerase / enoyl-CoA isomerase: fadB (PSNIH1_06550).
  Propenoyl-CoA <=> Propanoyl-CoA. Propanoyl-CoA + NADP+ <=> Propenoyl-CoA + NADPH + H+ (R00919, EC 1.3.1.-). Catalysed by acrylyl-CoA reductase (NADPH): PSNIH1_02675, PSNIH1_19920.
  Crotonoyl-CoA <=> (S)-3-Hydroxybutanoyl-CoA. (S)-3-Hydroxybutanoyl-CoA <=> Crotonoyl-CoA + H2O (R03026, EC 4.2.1.17). Catalysed by 3-hydroxyacyl-CoA dehydrogenase / enoyl-CoA hydratase / 3-hydroxybutyryl-CoA epimerase: fadJ; 3-hydroxyacyl-CoA dehydrogenase / enoyl-CoA hydratase / 3-hydroxybutyryl-CoA epimerase / enoyl-CoA isomerase: fadB.
  (S)-3-Hydroxybutanoyl-CoA <=> Acetoacetyl-CoA. (S)-3-Hydroxybutanoyl-CoA + NAD+ <=> Acetoacetyl-CoA + NADH + H+ (R01975, EC 1.1.1.35). Catalysed by 3-hydroxyacyl-CoA dehydrogenase / enoyl-CoA hydratase / 3-hydroxybutyryl-CoA epimerase: fadJ; 3-hydroxyacyl-CoA dehydrogenase / enoyl-CoA hydratase / 3-hydroxybutyryl-CoA epimerase / enoyl-CoA isomerase: fadB.
  Acetoacetyl-CoA <=> Acetyl-CoA. 2 Acetyl-CoA <=> CoA + Acetoacetyl-CoA (R00238, EC 2.3.1.16). Catalysed by acetyl-CoA acyltransferase: PSNIH1_00285, fadA (PSNIH1_06545).
  Acetaldehyde <=> Acetyl-CoA. Acetaldehyde + CoA + NAD+ <=> Acetyl-CoA + NADH + H+ (R00228, EC 1.2.1.10). Catalysed by acetaldehyde dehydrogenase / alcohol dehydrogenase: PSNIH1_14190.
  Oxaloacetate + Acetyl-CoA <=> Citrate. Citrate + CoA <=> Acetyl-CoA + H2O + Oxaloacetate (R00351, EC 2.3.3.1). Catalysed by citrate synthase: gltA (PSNIH1_10325).
  Isocitrate <=> Oxalosuccinate. Isocitrate + NADP+ <=> Oxalosuccinate + NADPH + H+ (R01899, EC 1.1.1.42). Catalysed by isocitrate dehydrogenase: PSNIH1_12080.
  Oxalosuccinate <=> 2-Oxoglutarate. Oxalosuccinate <=> 2-Oxoglutarate + CO2 (R00268, EC 1.1.1.42). Catalysed by isocitrate dehydrogenase: PSNIH1_12080.
  2-Oxoglutarate <=> L-Glutamate. L-Glutamate + NADP+ + H2O <=> 2-Oxoglutarate + Ammonia + NADPH + H+ (R00248, EC 1.4.1.13). Catalysed by glutamate synthase (NADPH) large chain: PSNIH1_07460.
  5-Oxopentanoate <=> Glutarate. 5-Oxopentanoate + NAD+ + H2O <=> Glutarate + NADH + H+ (R02401, EC 1.2.1.20). Catalysed by succinate-semialdehyde dehydrogenase / glutarate-semialdehyde dehydrogenase: gabD (PSNIH1_04055), PSNIH1_20670.
  2-Oxoadipate <=> (R)-2-Hydroxyglutarate. 2-Oxoadipate + Oxygen <=> (R)-2-Hydroxyglutarate + CO2 (R13011, EC 1.13.11.93). Catalysed by 2-oxoadipate dioxygenase/decarboxylase: PSNIH1_13670.
  (R)-2-Hydroxyglutarate <=> 2-Oxoglutarate (R13036, EC 1.1.-.-). Catalysed by (R)-2-hydroxyglutarate dehydrogenase: PSNIH1_12560.
  5-Carboxy-2-pentenoyl-CoA <=> (3S)-3-Hydroxyadipyl-CoA. 5-Carboxy-2-pentenoyl-CoA + H2O <=> (3S)-3-Hydroxyadipyl-CoA (R06942, EC 4.2.1.17). Catalysed by 3-hydroxyacyl-CoA dehydrogenase / enoyl-CoA hydratase / 3-hydroxybutyryl-CoA epimerase: fadJ; 3-hydroxyacyl-CoA dehydrogenase / enoyl-CoA hydratase / 3-hydroxybutyryl-CoA epimerase / enoyl-CoA isomerase: fadB.
  (3S)-3-Hydroxyadipyl-CoA <=> 3-Oxoadipyl-CoA. (3S)-3-Hydroxyadipyl-CoA + NAD+ <=> 3-Oxoadipyl-CoA + NADH + H+ (R06941, EC 1.1.1.35). Catalysed by 3-hydroxyacyl-CoA dehydrogenase / enoyl-CoA hydratase / 3-hydroxybutyryl-CoA epimerase: fadJ; 3-hydroxyacyl-CoA dehydrogenase / enoyl-CoA hydratase / 3-hydroxybutyryl-CoA epimerase / enoyl-CoA isomerase: fadB.
  3-Oxoadipyl-CoA <=> Succinyl-CoA. Succinyl-CoA + Acetyl-CoA <=> CoA + 3-Oxoadipyl-CoA (R00829, EC 2.3.1.16). Catalysed by acetyl-CoA acyltransferase: PSNIH1_00285, fadA.
  Acetate <=> Acetyl-CoA. ATP + Acetate + CoA <=> AMP + Diphosphate + Acetyl-CoA (R00235, EC 6.2.1.1). Catalysed by acetyl-CoA synthetase: PSNIH1_07205.
  10-Formyltetrahydrofolate <=> 5,10-Methenyltetrahydrofolate. 5,10-Methenyltetrahydrofolate + H2O <=> 10-Formyltetrahydrofolate + H+ (R01655, EC 3.5.4.9). Catalysed by methylenetetrahydrofolate dehydrogenase (NADP+) / methenyltetrahydrofolate cyclohydrolase: PSNIH1_09895.
  5,10-Methenyltetrahydrofolate <=> 5,10-Methylenetetrahydrofolate. 5,10-Methylenetetrahydrofolate + NADP+ <=> 5,10-Methenyltetrahydrofolate + NADPH (R01220, EC 1.5.1.5). Catalysed by methylenetetrahydrofolate dehydrogenase (NADP+) / methenyltetrahydrofolate cyclohydrolase: PSNIH1_09895.
  L-Lysine <=> Cadaverine. L-Lysine <=> Cadaverine + CO2 (R00462, EC 4.1.1.18). Catalysed by lysine decarboxylase: PSNIH1_08785.
  (2R)-3-Sulfolactate <=> 3-Sulfopyruvate. (2R)-3-Sulfolactate + NAD+ <=> 3-Sulfopyruvate + NADH + H+ (R07136, EC 1.1.1.37). Catalysed by malate dehydrogenase: PSNIH1_04030.
  D-Galactonate <=> 2-Dehydro-3-deoxy-D-galactonate. D-Galactonate <=> 2-Dehydro-3-deoxy-D-galactonate + H2O (R03033, EC 4.2.1.6). Catalysed by galactonate dehydratase: PSNIH1_05945.
  L-Ribulose 5-phosphate <=> D-Xylulose 5-phosphate (R05850, EC 5.1.3.4). Catalysed by L-ribulose-5-phosphate 4-epimerase: araD (PSNIH1_13985).
  3-Oxopropanoate <=> Acetyl-CoA. 3-Oxopropanoate + CoA + NAD+ <=> Acetyl-CoA + CO2 + NADH + H+ (R00705, EC 1.2.1.18, 1.2.1.27). Catalysed by malonate-semialdehyde dehydrogenase (acetylating) / methylmalonate-semialdehyde dehydrogenase: PSNIH1_04790.
  3-Oxopropanoate <=> Acetyl-CoA. 3-Oxopropanoate + CoA + NADP+ <=> Acetyl-CoA + CO2 + NADPH + H+ (R00706, EC 1.2.1.18). Catalysed by malonate-semialdehyde dehydrogenase (acetylating) / methylmalonate-semialdehyde dehydrogenase: PSNIH1_04790.
  D-Fructose 6-phosphate <=> D-Fructose 1,6-bisphosphate. ATP + D-Fructose 6-phosphate <=> ADP + D-Fructose 1,6-bisphosphate (R00756, EC 2.7.1.11). Catalysed by 6-phosphofructokinase 1: PSNIH1_05305.
  Oxaloacetate <=> Phosphoenolpyruvate. ATP + Oxaloacetate <=> ADP + Phosphoenolpyruvate + CO2 (R00341, EC 4.1.1.49). Catalysed by phosphoenolpyruvate carboxykinase (ATP): PSNIH1_04685.
  Acetaldehyde <=> Acetate. Acetaldehyde + NADP+ + H2O <=> Acetate + NADPH + H+ (R00711, EC 1.2.1.-). Catalysed by aldehyde dehydrogenase: PSNIH1_12190.
  Glycolate <=> Glyoxylate. Glycolate + NADP+ <=> Glyoxylate + NADPH + H+ (R00465, EC 1.1.1.79). Catalysed by glyoxylate/hydroxypyruvate/2-ketogluconate reductase: PSNIH1_05980; glyoxylate/hydroxypyruvate reductase: ghrA.
  Glycolate <=> Glyoxylate. Glycolate + NAD+ <=> Glyoxylate + NADH + H+ (R00717, EC 1.1.1.29). Catalysed by glycerate dehydrogenase: PSNIH1_p01435.
  (S)-Malate <=> Glyoxylate. (S)-Malate + CoA <=> Acetyl-CoA + H2O + Glyoxylate (R00472, EC 2.3.3.9). Catalysed by malate synthase: PSNIH1_06770.
  Pyruvate <=> Phosphoenolpyruvate. ATP + Pyruvate <=> ADP + Phosphoenolpyruvate (R00200, EC 2.7.1.40). Catalysed by pyruvate kinase: PSNIH1_12610, PSNIH1_14725.
  Pyruvate <=> Acetyl-CoA. Pyruvate + CoA + NAD+ <=> Acetyl-CoA + CO2 + NADH + H+ (R00209, EC 1.2.1.104). Catalysed by pyruvate dehydrogenase E1 component: aceE (PSNIH1_08510); dihydrolipoyl dehydrogenase: PSNIH1_08520; pyruvate dehydrogenase E2 component (dihydrolipoyllysine-residue acetyltransferase): aceF (PSNIH1_08515).
  Pyruvate <=> Acetyl-CoA. Acetyl-CoA + Formate <=> CoA + Pyruvate (R00212, EC 2.3.1.54). Catalysed by formate C-acetyltransferase: PSNIH1_11160.
  Succinate semialdehyde <=> Succinate. Succinate semialdehyde + NAD+ + H2O <=> Succinate + NADH + H+ (R00713, EC 1.2.1.16, 1.2.1.24). Catalysed by succinate-semialdehyde dehydrogenase / glutarate-semialdehyde dehydrogenase: gabD, PSNIH1_20670; succinate-semialdehyde dehydrogenase: PSNIH1_p01680.
  Succinate semialdehyde <=> Succinate. Succinate semialdehyde + NADP+ + H2O <=> Succinate + NADPH + H+ (R00714, EC 1.2.1.16, 1.2.1.79). Catalysed by succinate-semialdehyde dehydrogenase / glutarate-semialdehyde dehydrogenase: gabD, PSNIH1_20670; succinate-semialdehyde dehydrogenase: PSNIH1_p01680.
  L-Glutamate <=> L-Glutamine. 2 L-Glutamate + NADP+ <=> L-Glutamine + 2-Oxoglutarate + NADPH + H+ (R00114, EC 1.4.1.13). Catalysed by glutamate synthase (NADPH) large chain: PSNIH1_07460.
  2-Oxoglutarate <=> Succinyl-CoA. 2-Oxoglutarate + CoA + NAD+ <=> Succinyl-CoA + CO2 + NADH + H+ (R08549, EC 1.2.1.105). Catalysed by 2-oxoglutarate dehydrogenase E1 component: PSNIH1_10350; dihydrolipoyl dehydrogenase: PSNIH1_08520; 2-oxoglutarate dehydrogenase E2 component (dihydrolipoamide succinyltransferase): PSNIH1_10355.
  4-Aminobutanoate <=> Succinate semialdehyde. 4-Aminobutanoate + 2-Oxoglutarate <=> Succinate semialdehyde + L-Glutamate (R01648, EC 2.6.1.19). Catalysed by 4-aminobutyrate aminotransferase: PSNIH1_p00660.
  L-Glutamate <=> L-Glutamyl-tRNA(Glu). tRNA(Glu) + L-Glutamate + ATP <=> L-Glutamyl-tRNA(Glu) + Diphosphate + AMP (R05578, EC 6.1.1.17). Catalysed by glutamyl-tRNA synthetase: gltX (PSNIH1_00900).
  L-Glutamyl-tRNA(Glu) <=> (S)-4-Amino-5-oxopentanoate. L-Glutamyl-tRNA(Glu) + NADPH + H+ <=> (S)-4-Amino-5-oxopentanoate + tRNA(Glu) + NADP+ (R04109, EC 1.2.1.70). Catalysed by glutamyl-tRNA reductase: hemA (PSNIH1_14925).
  (S)-4-Amino-5-oxopentanoate <=> 5-Aminolevulinate. 5-Aminolevulinate <=> (S)-4-Amino-5-oxopentanoate (R02272, EC 5.4.3.8). Catalysed by glutamate-1-semialdehyde 2,1-aminomutase: PSNIH1_08640.
  5-Aminolevulinate <=> Porphobilinogen. 2 5-Aminolevulinate <=> Porphobilinogen + 2 H2O (R00036, EC 4.2.1.24). Catalysed by porphobilinogen synthase: PSNIH1_04815.
  Porphobilinogen <=> Hydroxymethylbilane. 4 Porphobilinogen + H2O <=> Hydroxymethylbilane + 4 Ammonia (R00084, EC 2.5.1.61). Catalysed by hydroxymethylbilane synthase: hemC (PSNIH1_06365).
  Hydroxymethylbilane <=> Uroporphyrinogen III. Hydroxymethylbilane <=> Uroporphyrinogen III + H2O (R03165, EC 4.2.1.75). Catalysed by uroporphyrinogen-III synthase: hemD (PSNIH1_06360).
  Uroporphyrinogen III <=> Precorrin 2. 2 S-Adenosyl-L-methionine + Uroporphyrinogen III <=> 2 S-Adenosyl-L-homocysteine + Precorrin 2 (R03194, EC 2.1.1.107). Catalysed by uroporphyrin-III C-methyltransferase / precorrin-2 dehydrogenase / sirohydrochlorin ferrochelatase: PSNIH1_02025; uroporphyrin-III C-methyltransferase: PSNIH1_06355.
  Precorrin 2 <=> Sirohydrochlorin. Precorrin 2 + NAD+ <=> Sirohydrochlorin + NADH + H+ (R03947, EC 1.3.1.76). Catalysed by uroporphyrin-III C-methyltransferase / precorrin-2 dehydrogenase / sirohydrochlorin ferrochelatase: PSNIH1_02025.
